Purine catabolism in Bacillus cereus VDM021
Subsystem of AGORA2 Bacillus cereus VDM021, a genome-scale metabolic model of Bacillus cereus VDM021, version 2.01. It holds 15 reactions and 29 genes.

- 5-amino-1-(5-phospho-D-ribosyl)imidazole-4-carboxylate + H+ => 5-amino-1-(5-phospho-D-ribosyl)imidazole + CO2 in the cytosol. 5aizc decarboxylase (EC 4.1.1.21), encoded by (KOY_RS02995 and KOY_RS02990) or KOY_RS02995 or KOY_RS02990.
- 5-Hydroxyisourate + H2O <=> 5-Hydroxy-2-oxo-4-ureido-2,5-dihydro-1H-imidazole-5-carboxylate + H+ in the cytosol. 5-Hydroxyisourate amidohydrolase, encoded by KOY_RS20630 or WP_016116014.1.
- Adenosine + H2O => Adenine + D-ribose in the cytosol. adenosine hydrolase (EC 3.2.2.8), encoded by KOY_RS14075 or KOY_RS15805 or KOY_RS18830 or KOY_RS11480.
- 2-deoxyadenosine + phosphate <=> 2-Deoxy-D-ribose 1-phosphate + Adenine in the cytosol. Purine-Nucleoside Phosphorylase (Deoxyadenosine) (EC 2.4.2.1), encoded by (KOY_RS07535 or KOY_RS00195 or KOY_RS21635) or (WP_016133238.1 or WP_016114052.1).
- Deoxyguanosine + phosphate <=> 2-Deoxy-D-ribose 1-phosphate + Guanine in the cytosol. Purine-Nucleoside Phosphorylase (Deoxyguanosine) (EC 2.4.2.1, 2.4.2.4), encoded by (KOY_RS21635 or KOY_RS00195 or KOY_RS07535) or (WP_016114052.1 or WP_016133238.1).
- Deoxyinosine + phosphate <=> 2-Deoxy-D-ribose 1-phosphate + Hypoxanthine in the cytosol. Purine-Nucleoside Phosphorylase (Deoxyinosine) (EC 2.4.2.1, 2.4.2.4), encoded by (KOY_RS21635 or KOY_RS07535 or KOY_RS00195) or (WP_016133238.1 or WP_016114052.1).
- Inosine + phosphate <=> Hypoxanthine + alpha-D-Ribose 1-phosphate in the cytosol. Purine-Nucleoside Phosphorylase (Inosine) (EC 2.4.2.1, 2.4.2.15), encoded by (KOY_RS21635 or KOY_RS07535 or KOY_RS00195) or (WP_016133238.1 or WP_016114052.1).
- Nebularine + phosphate <=> Purine + alpha-D-Ribose 1-phosphate in the cytosol. Purine nucleoside:orthophosphate ribosyltransferase, encoded by WP_016114052.1 or WP_016133238.1.
- Guanosine + phosphate <=> Guanine + alpha-D-Ribose 1-phosphate in the cytosol. Purine-Nucleoside Phosphorylase (Guanosine) (EC 2.4.2.1, 2.4.2.15), encoded by (KOY_RS21635 or KOY_RS00195 or KOY_RS07535) or (WP_016114052.1 or WP_016133238.1).
- phosphate + Urate-3-ribonucleoside <=> alpha-D-Ribose 1-phosphate + Urate in the cytosol. Urate-3-ribonucleoside:orthophosphate D-ribosyltransferase, encoded by WP_016114439.1 or KOY_RS09680 or WP_016133237.1 or KOY_RS21630.
- allantoate + H2O <=> (-)-Ureidoglycolate + Urea in the cytosol. Allantoate amidinohydrolase (EC 3.5.3.4), encoded by WP_016133199.1.
- H2O + IMP => Inosine + phosphate in the cytosol. 5-Nucleotidase (IMP) (EC 3.1.3.5, 3.1.3.99), encoded by KOY_RS21710 or KOY_RS07440.
- 5-Phospho-alpha-D-ribose 1-diphosphate + Xanthine => Diphosphate + Xanthosine 5-phosphate in the cytosol. xanthine phosphoribosyltransferase (EC 2.4.2.22, 2.4.2.8), encoded by 1085386.3.1903.peg.
- Diphosphate + Xanthosine 5-phosphate <=> 5-Phospho-alpha-D-ribose 1-diphosphate + Xanthine in the cytosol. Xanthine phosphoribosyltransferase, reversible (EC 2.4.2.22, 2.4.2.8), encoded by (KOY_RS25650 or KOY_RS14930) or (WP_016114144.1 or KOY_RS08105).
- H2O + NAD+ + Xanthine => H+ + NADH + Urate in the cytosol. Xanthine:NAD+ Oxidoreductase (EC 1.17.1.4), encoded by (KOY_RS09700 or WP_016114443.1) and KOY_RS09690 and KOY_RS09695.

Genes: KOY_RS02995, KOY_RS02990, KOY_RS20630, WP_016116014.1, KOY_RS14075, KOY_RS15805, KOY_RS18830, KOY_RS11480, WP_016133199.1, KOY_RS21710, KOY_RS07440, WP_016114052.1, WP_016133238.1, KOY_RS07535, KOY_RS00195, KOY_RS21635, WP_016114439.1, KOY_RS09680, WP_016133237.1, KOY_RS21630, 1085386.3.1903.peg, KOY_RS25650, KOY_RS14930, WP_016114144.1, KOY_RS08105, KOY_RS09700, WP_016114443.1, KOY_RS09690, KOY_RS09695